Phosphonate and phosphinate metabolism in Latilactobacillus sakei subsp. sakei LS25
Subsystem of Lactobacillus sakei subsp. sakei LS25 (Tjmoutinho/Lactobacillus), a genome-scale metabolic model of Latilactobacillus sakei subsp. sakei LS25. It holds 3 reactions and 3 genes.
The model file names no subsystems; reactions are grouped by the subsystem or pathway that their identifiers have in BiGG, VMH, KEGG or MetaCyc, so a group may be only a fragment of its pathway.

reaction | equation | compartment | EC | gene rule | PMID
CTP:ethanolamine-phosphate cytidylyltransferase | CTP + Ciliatine ⇌ PPi + H+ + CMPciliatine | cytosol | 2.7.7.14 | 1285582_._4_._peg_._1431 | -
(2-Aminoethyl)phosphonate:pyruvate aminotransferase | Pyruvate + Ciliatine ⇌ L-Alanine + Phosphonoacetaldehyde | cytosol | 2.6.1.37 | 1285582_._4_._peg_._1708 | -
2-Phosphonoacetaldehyde phosphonohydrolase | H2O + Phosphonoacetaldehyde → Phosphate + H+ + Acetaldehyde | cytosol | 3.11.1.1 | 1285582_._4_._peg_._1707 | -